A KEGG organism pathway
Organism: Citrobacter sp. CFNIH10 (Prokaryotes > Bacteria > Enterobacteria > Citrobacter) (part 2 of 10)
Genes are placed on KEGG's reference pathway by orthology. The organism may not use every step.

Reaction sequence 5:
9) 1-(5'-Phosphoribosyl)-5-amino-4-(N-succinocarboxamide)-imidazole <=> 1-(5'-Phosphoribosyl)-5-amino-4-imidazolecarboxamide. 1-(5'-Phosphoribosyl)-5-amino-4-(N-succinocarboxamide)-imidazole <=> Fumarate + 1-(5'-Phosphoribosyl)-5-amino-4-imidazolecarboxamide (R04559, EC 4.3.2.2). Catalysed by adenylosuccinate lyase: C2U53_20700.
10) 1-(5'-Phosphoribosyl)-5-amino-4-imidazolecarboxamide <=> 1-(5'-Phosphoribosyl)-5-formamido-4-imidazolecarboxamide. 10-Formyltetrahydrofolate + 1-(5'-Phosphoribosyl)-5-amino-4-imidazolecarboxamide <=> Tetrahydrofolate + 1-(5'-Phosphoribosyl)-5-formamido-4-imidazolecarboxamide (R04560, EC 2.1.2.3). Catalysed by phosphoribosylaminoimidazolecarboxamide formyltransferase / IMP cyclohydrolase: purH (C2U53_11400).
11) 1-(5'-Phosphoribosyl)-5-formamido-4-imidazolecarboxamide <=> IMP. IMP + H2O <=> 1-(5'-Phosphoribosyl)-5-formamido-4-imidazolecarboxamide (R01127, EC 3.5.4.10). Catalysed by phosphoribosylaminoimidazolecarboxamide formyltransferase / IMP cyclohydrolase: purH.

Reaction sequence 6:
1) beta-D-Glucose 6-phosphate <=> D-Glucono-1,5-lactone 6-phosphate. beta-D-Glucose 6-phosphate + NADP+ <=> D-Glucono-1,5-lactone 6-phosphate + NADPH + H+ (R02736, EC 1.1.1.363, 1.1.1.49). Catalysed by glucose-6-phosphate 1-dehydrogenase: zwf (C2U53_24340). Alternatively: beta-D-Glucose 6-phosphate + NAD+ <=> D-Glucono-1,5-lactone 6-phosphate + NADH + H+ (R10907, EC 1.1.1.363). Catalysed by glucose-6-phosphate 1-dehydrogenase: zwf.
2) D-Glucono-1,5-lactone 6-phosphate <=> 6-Phospho-D-gluconate. D-Glucono-1,5-lactone 6-phosphate + H2O <=> 6-Phospho-D-gluconate (R02035, EC 3.1.1.31). Catalysed by 6-phosphogluconolactonase: C2U53_17470.
3) 6-Phospho-D-gluconate <=> D-Ribulose 5-phosphate. 6-Phospho-D-gluconate + NADP+ <=> D-Ribulose 5-phosphate + CO2 + NADPH + H+ (R01528, EC 1.1.1.44). Catalysed by 6-phosphogluconate dehydrogenase: C2U53_26210. Alternatively: 6-Phospho-D-gluconate + NAD+ <=> D-Ribulose 5-phosphate + CO2 + NADH + H+ (R10221, EC 1.1.1.343). Catalysed by 6-phosphogluconate dehydrogenase: C2U53_26210.
4) D-Ribulose 5-phosphate <=> D-Xylulose 5-phosphate (R01529, EC 5.1.3.1). Catalysed by ribulose-phosphate 3-epimerase: C2U53_07535, C2U53_13395.
5) From the product of step 3: D-Ribulose 5-phosphate <=> D-Ribose 5-phosphate. D-Ribose 5-phosphate <=> D-Ribulose 5-phosphate (R01056, EC 5.3.1.6). Catalysed by ribose 5-phosphate isomerase A: C2U53_13880.
6) D-Ribose 5-phosphate + D-Xylulose 5-phosphate <=> Sedoheptulose 7-phosphate + D-Glyceraldehyde 3-phosphate. Sedoheptulose 7-phosphate + D-Glyceraldehyde 3-phosphate <=> D-Ribose 5-phosphate + D-Xylulose 5-phosphate (R01641, EC 2.2.1.1). Catalysed by transketolase: tkt (C2U53_05055), C2U53_16460, C2U53_16465, tkt (C2U53_28650).
7) Sedoheptulose 7-phosphate + D-Glyceraldehyde 3-phosphate <=> D-Erythrose 4-phosphate + D-Fructose 6-phosphate (R08575, EC 2.2.1.2). Catalysed by transaldolase: tal (C2U53_04865), tal (C2U53_28645).
8) D-Erythrose 4-phosphate + D-Xylulose 5-phosphate <=> D-Fructose 6-phosphate + D-Glyceraldehyde 3-phosphate. D-Fructose 6-phosphate + D-Glyceraldehyde 3-phosphate <=> D-Erythrose 4-phosphate + D-Xylulose 5-phosphate (R01067, EC 2.2.1.1). Catalysed by transketolase: tkt, C2U53_16460, C2U53_16465.
9) D-Fructose 6-phosphate <=> alpha-D-Glucose 6-phosphate. alpha-D-Glucose 6-phosphate <=> D-Fructose 6-phosphate (R13199, EC 5.3.1.9). Catalysed by glucose-6-phosphate isomerase: C2U53_11590; glucose-6-phosphate isomerase, archaeal: C2U53_04755, C2U53_04760.
10) alpha-D-Glucose 6-phosphate <=> beta-D-Glucose 6-phosphate (R02739, EC 5.1.3.15, 5.3.1.9). Catalysed by glucose-6-phosphate 1-epimerase: C2U53_20870; glucose-6-phosphate isomerase: C2U53_11590; glucose-6-phosphate isomerase, archaeal: C2U53_04755, C2U53_04760.

Reaction sequence 7:
1) Pyruvate <=> (S)-2-Acetolactate. (S)-2-Acetolactate + CO2 <=> 2 Pyruvate (R00226, EC 2.2.1.6). Catalysed by acetolactate synthase I/II/III large subunit: C2U53_04490, ilvB (C2U53_09535), C2U53_10005; acetolactate synthase I/III small subunit: C2U53_04485, ilvN (C2U53_09530); acetolactate synthase II small subunit: C2U53_10010.
2) (S)-2-Acetolactate <=> 3-Hydroxy-3-methyl-2-oxobutanoic acid (R05071, EC 1.1.1.86). Catalysed by ketol-acid reductoisomerase: C2U53_10065.
3) 3-Hydroxy-3-methyl-2-oxobutanoic acid => (R)-2,3-Dihydroxy-3-methylbutanoate. (R)-2,3-Dihydroxy-3-methylbutanoate + NADP+ <=> 3-Hydroxy-3-methyl-2-oxobutanoic acid + NADPH + H+ (R04440, EC 1.1.1.86). Catalysed by ketol-acid reductoisomerase: C2U53_10065.
* Alternative to steps 2-3: (S)-2-Acetolactate => (R)-2,3-Dihydroxy-3-methylbutanoate. (R)-2,3-Dihydroxy-3-methylbutanoate + NADP+ <=> (S)-2-Acetolactate + NADPH + H+ (R04439, EC 1.1.1.86). Catalysed by ketol-acid reductoisomerase: C2U53_10065.
4) (R)-2,3-Dihydroxy-3-methylbutanoate <=> 3-Methyl-2-oxobutanoic acid. (R)-2,3-Dihydroxy-3-methylbutanoate <=> 3-Methyl-2-oxobutanoic acid + H2O (R04441, EC 4.2.1.9). Catalysed by dihydroxy-acid dehydratase: C2U53_07835, C2U53_10020.
5) 3-Methyl-2-oxobutanoic acid <=> L-Valine. L-Valine + 2-Oxoglutarate <=> 3-Methyl-2-oxobutanoic acid + L-Glutamate (R01214, EC 2.6.1.42). Catalysed by branched-chain amino acid aminotransferase: C2U53_10015.
6) New starting compound: 2-Oxobutanoate <=> (S)-2-Aceto-2-hydroxybutanoate. Pyruvate + 2-Oxobutanoate <=> (S)-2-Aceto-2-hydroxybutanoate + CO2 (R08648, EC 2.2.1.6). Catalysed by acetolactate synthase I/II/III large subunit: C2U53_04490, ilvB, C2U53_10005; acetolactate synthase I/III small subunit: C2U53_04485, ilvN; acetolactate synthase II small subunit: C2U53_10010.
7) (S)-2-Aceto-2-hydroxybutanoate <=> (R)-3-Hydroxy-3-methyl-2-oxopentanoate (R05069, EC 1.1.1.86). Catalysed by ketol-acid reductoisomerase: C2U53_10065.
8) (R)-3-Hydroxy-3-methyl-2-oxopentanoate => (R)-2,3-Dihydroxy-3-methylpentanoate. (R)-2,3-Dihydroxy-3-methylpentanoate + NADP+ <=> (R)-3-Hydroxy-3-methyl-2-oxopentanoate + NADPH + H+ (R05068, EC 1.1.1.86). Catalysed by ketol-acid reductoisomerase: C2U53_10065.
9) (R)-2,3-Dihydroxy-3-methylpentanoate <=> (S)-3-Methyl-2-oxopentanoic acid. (R)-2,3-Dihydroxy-3-methylpentanoate <=> (S)-3-Methyl-2-oxopentanoic acid + H2O (R05070, EC 4.2.1.9). Catalysed by dihydroxy-acid dehydratase: C2U53_07835, C2U53_10020.
10) (S)-3-Methyl-2-oxopentanoic acid <=> L-Isoleucine. L-Isoleucine + 2-Oxoglutarate <=> (S)-3-Methyl-2-oxopentanoic acid + L-Glutamate (R02199, EC 2.6.1.42). Catalysed by branched-chain amino acid aminotransferase: C2U53_10015.

Reaction sequence 8:
1) L-Glutamate <=> L-Glutamyl-tRNA(Glu). tRNA(Glu) + L-Glutamate + ATP <=> L-Glutamyl-tRNA(Glu) + Diphosphate + AMP (R05578, EC 6.1.1.17). Catalysed by glutamyl-tRNA synthetase: C2U53_28310.
2) L-Glutamyl-tRNA(Glu) <=> (S)-4-Amino-5-oxopentanoate. L-Glutamyl-tRNA(Glu) + NADPH + H+ <=> (S)-4-Amino-5-oxopentanoate + tRNA(Glu) + NADP+ (R04109, EC 1.2.1.70). Catalysed by glutamyl-tRNA reductase: C2U53_23465.
3) (S)-4-Amino-5-oxopentanoate <=> 5-Aminolevulinate. 5-Aminolevulinate <=> (S)-4-Amino-5-oxopentanoate (R02272, EC 5.4.3.8). Catalysed by glutamate-1-semialdehyde 2,1-aminomutase: hemL (C2U53_04110).
4) 5-Aminolevulinate <=> Porphobilinogen. 2 5-Aminolevulinate <=> Porphobilinogen + 2 H2O (R00036, EC 4.2.1.24). Catalysed by porphobilinogen synthase: C2U53_15340.
5) Porphobilinogen <=> Hydroxymethylbilane. 4 Porphobilinogen + H2O <=> Hydroxymethylbilane + 4 Ammonia (R00084, EC 2.5.1.61). Catalysed by hydroxymethylbilane synthase: C2U53_10230.
6) Hydroxymethylbilane <=> Uroporphyrinogen III. Hydroxymethylbilane <=> Uroporphyrinogen III + H2O (R03165, EC 4.2.1.75). Catalysed by uroporphyrinogen-III synthase: C2U53_10225.
7) Uroporphyrinogen III <=> Coproporphyrinogen III. Uroporphyrinogen III <=> Coproporphyrinogen III + 4 CO2 (R03197, EC 4.1.1.37). Catalysed by uroporphyrinogen decarboxylase: C2U53_11355.
8) Coproporphyrinogen III <=> Protoporphyrinogen IX. Coproporphyrinogen III + Oxygen <=> Protoporphyrinogen IX + 2 CO2 + 2 H2O (R03220, EC 1.3.3.3). Catalysed by coproporphyrinogen III oxidase: C2U53_28525. Alternatively: Coproporphyrinogen III + 2 S-Adenosyl-L-methionine <=> Protoporphyrinogen IX + 2 CO2 + 2 L-Methionine + 2 5'-Deoxyadenosine (R06895, EC 1.3.98.3). Catalysed by oxygen-independent coproporphyrinogen III oxidase: hemN (C2U53_10510).
9) Protoporphyrinogen IX <=> Protoporphyrin. Protoporphyrinogen IX + 3 Quinone <=> Protoporphyrin + 3 Hydroquinone (R09489, EC 1.3.5.3). Catalysed by menaquinone-dependent protoporphyrinogen oxidase: C2U53_10430.
10) Protoporphyrin <=> Heme. Protoporphyrin + Fe2+ <=> Heme + 2 H+ (R00310, EC 4.98.1.1). Catalysed by protoporphyrin/coproporphyrin ferrochelatase: C2U53_16030.

Reaction sequence 9:
1) 5-Phospho-alpha-D-ribose 1-diphosphate <=> 1-(5-Phospho-D-ribosyl)-ATP. 1-(5-Phospho-D-ribosyl)-ATP + Diphosphate <=> ATP + 5-Phospho-alpha-D-ribose 1-diphosphate (R01071, EC 2.4.2.17). Catalysed by ATP phosphoribosyltransferase: C2U53_26160.
2) 1-(5-Phospho-D-ribosyl)-ATP <=> Phosphoribosyl-AMP. 1-(5-Phospho-D-ribosyl)-ATP + H2O <=> Phosphoribosyl-AMP + Diphosphate (R04035, EC 3.6.1.31). Catalysed by phosphoribosyl-AMP cyclohydrolase / phosphoribosyl-ATP pyrophosphohydrolase: C2U53_26195.
3) Phosphoribosyl-AMP <=> 5-(5-Phospho-D-ribosylaminoformimino)-1-(5-phosphoribosyl)-imidazole-4-carboxamide. Phosphoribosyl-AMP + H2O <=> 5-(5-Phospho-D-ribosylaminoformimino)-1-(5-phosphoribosyl)-imidazole-4-carboxamide (R04037, EC 3.5.4.19). Catalysed by phosphoribosyl-AMP cyclohydrolase / phosphoribosyl-ATP pyrophosphohydrolase: C2U53_26195.
4) 5-(5-Phospho-D-ribosylaminoformimino)-1-(5-phosphoribosyl)-imidazole-4-carboxamide <=> N-(5'-Phospho-D-1'-ribulosylformimino)-5-amino-1-(5''-phospho-D-ribosyl)-4-imidazolecarboxamide (R04640, EC 5.3.1.16). Catalysed by phosphoribosylformimino-5-aminoimidazole carboxamide ribotide isomerase: hisA (C2U53_26185).
5) N-(5'-Phospho-D-1'-ribulosylformimino)-5-amino-1-(5''-phospho-D-ribosyl)-4-imidazolecarboxamide <=> D-erythro-1-(Imidazol-4-yl)glycerol 3-phosphate. N-(5'-Phospho-D-1'-ribulosylformimino)-5-amino-1-(5''-phospho-D-ribosyl)-4-imidazolecarboxamide + L-Glutamine <=> D-erythro-1-(Imidazol-4-yl)glycerol 3-phosphate + 1-(5'-Phosphoribosyl)-5-amino-4-imidazolecarboxamide + L-Glutamate (R04558, EC 4.3.2.10). Catalysed by imidazole glycerol-phosphate synthase subunit HisF: hisF (C2U53_26190); imidazole glycerol-phosphate synthase subunit HisH: hisH (C2U53_26180).
6) D-erythro-1-(Imidazol-4-yl)glycerol 3-phosphate <=> 3-(Imidazol-4-yl)-2-oxopropyl phosphate. D-erythro-1-(Imidazol-4-yl)glycerol 3-phosphate <=> 3-(Imidazol-4-yl)-2-oxopropyl phosphate + H2O (R03457, EC 4.2.1.19). Catalysed by imidazoleglycerol-phosphate dehydratase / histidinol-phosphatase: C2U53_26175.
7) 3-(Imidazol-4-yl)-2-oxopropyl phosphate <=> L-Histidinol phosphate. L-Histidinol phosphate + 2-Oxoglutarate <=> 3-(Imidazol-4-yl)-2-oxopropyl phosphate + L-Glutamate (R03243, EC 2.6.1.9). Catalysed by histidinol-phosphate aminotransferase: C2U53_26170.
8) L-Histidinol phosphate <=> L-Histidinol. L-Histidinol phosphate + H2O <=> L-Histidinol + Orthophosphate (R03013, EC 3.1.3.15). Catalysed by imidazoleglycerol-phosphate dehydratase / histidinol-phosphatase: C2U53_26175.
9) L-Histidinol <=> L-Histidinal. L-Histidinol + NAD+ <=> L-Histidinal + NADH + H+ (R03012, EC 1.1.1.23). Catalysed by histidinol dehydrogenase: hisD (C2U53_26165).
10) L-Histidinal <=> L-Histidine. L-Histidinal + H2O + NAD+ <=> L-Histidine + NADH + H+ (R01163, EC 1.1.1.23). Catalysed by histidinol dehydrogenase: hisD.

Reaction sequence 10:
1) UDP-N-acetyl-alpha-D-glucosamine <=> UDP-3-O-(3-hydroxytetradecanoyl)-N-acetylglucosamine. (3R)-3-Hydroxytetradecanoyl-[acyl-carrier protein] + UDP-N-acetyl-alpha-D-glucosamine <=> Acyl-carrier protein + UDP-3-O-(3-hydroxytetradecanoyl)-N-acetylglucosamine (R04567, EC 2.3.1.129). Catalysed by UDP-N-acetylglucosamine acyltransferase: C2U53_03980.
2) UDP-3-O-(3-hydroxytetradecanoyl)-N-acetylglucosamine <=> UDP-3-O-(3-hydroxytetradecanoyl)-D-glucosamine. UDP-3-O-(3-hydroxytetradecanoyl)-N-acetylglucosamine + H2O <=> UDP-3-O-(3-hydroxytetradecanoyl)-D-glucosamine + Acetate (R04587, EC 3.5.1.108). Catalysed by UDP-3-O-[3-hydroxymyristoyl] N-acetylglucosamine deacetylase: lpxC (C2U53_04400).
3) UDP-3-O-(3-hydroxytetradecanoyl)-D-glucosamine <=> UDP-2,3-bis(3-hydroxytetradecanoyl)glucosamine. UDP-3-O-(3-hydroxytetradecanoyl)-D-glucosamine + (3R)-3-Hydroxytetradecanoyl-[acyl-carrier protein] <=> UDP-2,3-bis(3-hydroxytetradecanoyl)glucosamine + Acyl-carrier protein (R04550, EC 2.3.1.191). Catalysed by UDP-3-O-[3-hydroxymyristoyl] glucosamine N-acyltransferase: lpxD (C2U53_03990).
4) UDP-2,3-bis(3-hydroxytetradecanoyl)glucosamine <=> Lipid X. UDP-2,3-bis(3-hydroxytetradecanoyl)glucosamine + H2O <=> UMP + Lipid X (R04549, EC 3.6.1.54). Catalysed by UDP-2,3-diacylglucosamine hydrolase: lpxH (C2U53_16185).
5) UDP-2,3-bis(3-hydroxytetradecanoyl)glucosamine + Lipid X <=> Lipid A disaccharide. UDP-2,3-bis(3-hydroxytetradecanoyl)glucosamine + Lipid X <=> UDP + Lipid A disaccharide (R04606, EC 2.4.1.182). Catalysed by lipid-A-disaccharide synthase: C2U53_03975.
6) Lipid A disaccharide <=> 2,3,2'3'-Tetrakis(3-hydroxytetradecanoyl)-D-glucosaminyl-1,6-beta-D-glucosamine 1,4'-bisphosphate. ATP + Lipid A disaccharide <=> ADP + 2,3,2'3'-Tetrakis(3-hydroxytetradecanoyl)-D-glucosaminyl-1,6-beta-D-glucosamine 1,4'-bisphosphate (R04657, EC 2.7.1.130). Catalysed by tetraacyldisaccharide 4'-kinase: C2U53_18960.
7) 2,3,2'3'-Tetrakis(3-hydroxytetradecanoyl)-D-glucosaminyl-1,6-beta-D-glucosamine 1,4'-bisphosphate <=> 3-Deoxy-D-manno-octulosonyl-lipid IV(A). 2,3,2'3'-Tetrakis(3-hydroxytetradecanoyl)-D-glucosaminyl-1,6-beta-D-glucosamine 1,4'-bisphosphate + CMP-3-deoxy-D-manno-octulosonate <=> 3-Deoxy-D-manno-octulosonyl-lipid IV(A) + CMP (R04658, EC 2.4.99.12). Catalysed by 3-deoxy-D-manno-octulosonic-acid transferase: C2U53_09020.
8) 3-Deoxy-D-manno-octulosonyl-lipid IV(A) <=> KDO2-lipid IVA. 3-Deoxy-D-manno-octulosonyl-lipid IV(A) + CMP-3-deoxy-D-manno-octulosonate <=> KDO2-lipid IVA + CMP (R05074, EC 2.4.99.13). Catalysed by 3-deoxy-D-manno-octulosonic-acid transferase: C2U53_09020.
9) KDO2-lipid IVA <=> Lauroyl-KDO2-lipid IV(A). Dodecanoyl-[acyl-carrier protein] + KDO2-lipid IVA <=> Lauroyl-KDO2-lipid IV(A) + Acyl-carrier protein (R05146, EC 2.3.1.241). Catalysed by Kdo2-lipid IVA lauroyltransferase/acyltransferase: C2U53_20280.
10) Lauroyl-KDO2-lipid IV(A) <=> KDO2-lipid A. Tetradecanoyl-[acp] + Lauroyl-KDO2-lipid IV(A) <=> KDO2-lipid A + Acyl-carrier protein (R05075, EC 2.3.1.243). Catalysed by lauroyl-Kdo2-lipid IVA myristoyltransferase: msbB (C2U53_24355).

Reaction sequence 11:
1) alpha-D-Glucose <=> alpha-D-Glucose 6-phosphate. ATP + alpha-D-Glucose <=> ADP + alpha-D-Glucose 6-phosphate (R01786, EC 2.7.1.2). Catalysed by glucokinase: C2U53_28220.
2) alpha-D-Glucose 6-phosphate <=> D-Fructose 6-phosphate. Reaction R13199 (C2U53_11590, C2U53_04755, C2U53_04760), as in step 9 of reaction sequence 6.
3) D-Fructose 6-phosphate <=> D-Fructose 1,6-bisphosphate. ATP + D-Fructose 6-phosphate <=> ADP + D-Fructose 1,6-bisphosphate (R00756, EC 2.7.1.11). Catalysed by 6-phosphofructokinase 1: C2U53_10700, pfkA (C2U53_10855); 6-phosphofructokinase 2: C2U53_21110.
4) D-Fructose 1,6-bisphosphate <=> Glycerone phosphate + D-Glyceraldehyde 3-phosphate (R01068, EC 4.1.2.13). Catalysed by fructose-bisphosphate aldolase, class II: C2U53_05010, C2U53_10715, fba (C2U53_15575); fructose-bisphosphate aldolase, class I: C2U53_26430.
5) Glycerone phosphate <=> D-Glyceraldehyde 3-phosphate. D-Glyceraldehyde 3-phosphate <=> Glycerone phosphate (R01015, EC 5.3.1.1). Catalysed by triosephosphate isomerase (TIM): C2U53_10905.
6) D-Glyceraldehyde 3-phosphate <=> 3-Phospho-D-glyceroyl phosphate. D-Glyceraldehyde 3-phosphate + Orthophosphate + NAD+ <=> 3-Phospho-D-glyceroyl phosphate + NADH + H+ (R01061, EC 1.2.1.12). Catalysed by glyceraldehyde 3-phosphate dehydrogenase (phosphorylating): C2U53_20875, gap (C2U53_22625), gap (C2U53_23580).
7) 3-Phospho-D-glyceroyl phosphate <=> 3-Phospho-D-glycerate. ATP + 3-Phospho-D-glycerate <=> ADP + 3-Phospho-D-glyceroyl phosphate (R01512, EC 2.7.2.3). Catalysed by phosphoglycerate kinase: C2U53_05015.
8) 3-Phospho-D-glycerate <=> 2-Phospho-D-glycerate. 2-Phospho-D-glycerate <=> 3-Phospho-D-glycerate (R01518, EC 5.4.2.11, 5.4.2.12). Catalysed by 2,3-bisphosphoglycerate-dependent phosphoglycerate mutase: C2U53_17380; 2,3-bisphosphoglycerate-independent phosphoglycerate mutase: C2U53_08920; 2,3-bisphosphoglycerate-dependent phosphoglycerate mutase: C2U53_04940.
9) 2-Phospho-D-glycerate <=> Phosphoenolpyruvate. 2-Phospho-D-glycerate <=> Phosphoenolpyruvate + H2O (R00658, EC 4.2.1.11). Catalysed by enolase 1/2/3: C2U53_03105, C2U53_14910.
10) Phosphoenolpyruvate <=> Pyruvate. ATP + Pyruvate <=> ADP + Phosphoenolpyruvate (R00200, EC 2.7.1.40). Catalysed by pyruvate kinase: C2U53_21355, pyk (C2U53_24350).

Reaction sequence 12:
1) L-Aspartate <=> 4-Phospho-L-aspartate. ATP + L-Aspartate <=> ADP + 4-Phospho-L-aspartate (R00480, EC 2.7.2.4). Catalysed by aspartate kinase: C2U53_11585; bifunctional aspartokinase / homoserine dehydrogenase 1: C2U53_04890; bifunctional aspartokinase / homoserine dehydrogenase 2: metL (C2U53_11005).
2) 4-Phospho-L-aspartate <=> L-Aspartate 4-semialdehyde. L-Aspartate 4-semialdehyde + Orthophosphate + NADP+ <=> 4-Phospho-L-aspartate + NADPH + H+ (R02291, EC 1.2.1.11). Catalysed by aspartate-semialdehyde dehydrogenase: asd (C2U53_07875).
3) L-Aspartate 4-semialdehyde <=> (2S,4S)-4-Hydroxy-2,3,4,5-tetrahydrodipicolinate. L-Aspartate 4-semialdehyde + Pyruvate <=> (2S,4S)-4-Hydroxy-2,3,4,5-tetrahydrodipicolinate + H2O (R10147, EC 4.3.3.7). Catalysed by 4-hydroxy-tetrahydrodipicolinate synthase: C2U53_28730.
4) (2S,4S)-4-Hydroxy-2,3,4,5-tetrahydrodipicolinate <=> 2,3,4,5-Tetrahydrodipicolinate. 2,3,4,5-Tetrahydrodipicolinate + NAD+ + H2O <=> (2S,4S)-4-Hydroxy-2,3,4,5-tetrahydrodipicolinate + NADH + H+ (R04198, EC 1.17.1.8). Catalysed by 4-hydroxy-tetrahydrodipicolinate reductase: C2U53_04720. Alternatively: 2,3,4,5-Tetrahydrodipicolinate + NADP+ + H2O <=> (2S,4S)-4-Hydroxy-2,3,4,5-tetrahydrodipicolinate + NADPH + H+ (R04199, EC 1.17.1.8). Catalysed by 4-hydroxy-tetrahydrodipicolinate reductase: C2U53_04720.
5) 2,3,4,5-Tetrahydrodipicolinate <=> N-Succinyl-2-L-amino-6-oxoheptanedioate. Succinyl-CoA + 2,3,4,5-Tetrahydrodipicolinate + H2O <=> CoA + N-Succinyl-2-L-amino-6-oxoheptanedioate (R04365, EC 2.3.1.117). Catalysed by 2,3,4,5-tetrahydropyridine-2,6-dicarboxylate N-succinyltransferase: dapD (C2U53_04060).
6) N-Succinyl-2-L-amino-6-oxoheptanedioate <=> N-Succinyl-LL-2,6-diaminoheptanedioate. N-Succinyl-LL-2,6-diaminoheptanedioate + 2-Oxoglutarate <=> N-Succinyl-2-L-amino-6-oxoheptanedioate + L-Glutamate (R04475, EC 2.6.1.17). Catalysed by acetylornithine/N-succinyldiaminopimelate aminotransferase: C2U53_07470.
7) N-Succinyl-LL-2,6-diaminoheptanedioate <=> LL-2,6-Diaminoheptanedioate. N-Succinyl-LL-2,6-diaminoheptanedioate + H2O <=> Succinate + LL-2,6-Diaminoheptanedioate (R02734, EC 3.5.1.18). Catalysed by succinyl-diaminopimelate desuccinylase: C2U53_28695.
8) LL-2,6-Diaminoheptanedioate <=> meso-2,6-Diaminoheptanedioate (R02735, EC 5.1.1.7). Catalysed by diaminopimelate epimerase: C2U53_10255.
9) meso-2,6-Diaminoheptanedioate <=> L-Lysine. meso-2,6-Diaminoheptanedioate <=> L-Lysine + CO2 (R00451, EC 4.1.1.20). Catalysed by diaminopimelate decarboxylase: C2U53_14550.

Reaction sequence 13 (genes listed for only part of it):
1) L-Aspartate <=> 4-Phospho-L-aspartate. Reaction R00480 (C2U53_11585, C2U53_04890, metL), as in step 1 of reaction sequence 12.
2) 4-Phospho-L-aspartate <=> L-Aspartate 4-semialdehyde. Reaction R02291 (asd), as in step 2 of reaction sequence 12.
3) L-Aspartate 4-semialdehyde <=> L-Homoserine. L-Homoserine + NAD+ <=> L-Aspartate 4-semialdehyde + NADH + H+ (R01773, EC 1.1.1.3). Catalysed by bifunctional aspartokinase / homoserine dehydrogenase 1: C2U53_04890; bifunctional aspartokinase / homoserine dehydrogenase 2: metL. Alternatively: L-Homoserine + NADP+ <=> L-Aspartate 4-semialdehyde + NADPH + H+ (R01775, EC 1.1.1.3). Catalysed by bifunctional aspartokinase / homoserine dehydrogenase 1: C2U53_04890; bifunctional aspartokinase / homoserine dehydrogenase 2: metL.
4) L-Homoserine <=> O-Succinyl-L-homoserine. Succinyl-CoA + L-Homoserine <=> CoA + O-Succinyl-L-homoserine (R01777, EC 2.3.1.46). Catalysed by homoserine O-succinyltransferase/O-acetyltransferase: C2U53_11430.
5) O-Succinyl-L-homoserine <=> L-Cystathionine. O-Succinyl-L-homoserine + L-Cysteine <=> L-Cystathionine + Succinate (R03260, EC 2.5.1.48). Catalysed by cystathionine gamma-synthase: C2U53_11000.
6) From the product of step 3: L-Homoserine <=> O-Phospho-L-homoserine. ATP + L-Homoserine <=> ADP + O-Phospho-L-homoserine (R01771, EC 2.7.1.39). Catalysed by homoserine kinase: C2U53_04885.
7) O-Phospho-L-homoserine <=> L-Cystathionine. Reaction R13363. No gene is listed for this step.
8) L-Cystathionine <=> L-Homocysteine. L-Cystathionine + H2O <=> L-Homocysteine + Ammonia + Pyruvate (R01286, EC 4.4.1.13). Catalysed by cysteine-S-conjugate beta-lyase: C2U53_05605, C2U53_13570; cysteine-S-conjugate beta-lyase: C2U53_21710.
9) L-Homocysteine <=> L-Methionine. 5-Methyltetrahydrofolate + L-Homocysteine <=> Tetrahydrofolate + L-Methionine (R00946, EC 2.1.1.13). Catalysed by 5-methyltetrahydrofolate--homocysteine methyltransferase: C2U53_11455. Alternatively: 5-Methyltetrahydropteroyltri-L-glutamate + L-Homocysteine <=> Tetrahydropteroyltri-L-glutamate + L-Methionine (R04405, EC 2.1.1.14). Catalysed by 5-methyltetrahydropteroyltriglutamate--homocysteine methyltransferase: C2U53_10335.

Reaction sequence 14:
1) Cob(II)yrinate a,c diamide <=> Adenosyl cobyrinate a,c diamide. 2 ATP + 2 Cob(II)yrinate a,c diamide + [Reduced NADPH---hemoprotein reductase] <=> 2 Triphosphate + 2 Adenosyl cobyrinate a,c diamide + [Oxidized NADPH---hemoprotein reductase] (R12184, EC 2.5.1.17). Catalysed by cob(I)alamin adenosyltransferase: C2U53_02065; cob(I)alamin adenosyltransferase: cobO (C2U53_17205), cobO (C2U53_23155).
2) Adenosyl cobyrinate a,c diamide <=> Adenosyl cobyrinate hexaamide. Adenosyl cobyrinate a,c diamide + 4 L-Glutamine + 4 ATP + 4 H2O <=> Adenosyl cobyrinate hexaamide + 4 L-Glutamate + 4 Orthophosphate + 4 ADP (R05225, EC 6.3.5.10). Catalysed by adenosylcobyric acid synthase: C2U53_25900.
3) Adenosyl cobyrinate hexaamide <=> Adenosyl cobinamide. ATP + Adenosyl cobyrinate hexaamide + (R)-1-Aminopropan-2-ol <=> ADP + Orthophosphate + Adenosyl cobinamide (R07302, EC 6.3.1.10). Catalysed by adenosylcobinamide-phosphate synthase: C2U53_25975.
4) Adenosyl cobinamide <=> Adenosyl cobinamide phosphate. Adenosyl cobinamide + ATP <=> Adenosyl cobinamide phosphate + ADP (R05221, EC 2.7.1.156). Catalysed by adenosylcobinamide kinase / adenosylcobinamide-phosphate guanylyltransferase: C2U53_25895. Alternatively: Adenosyl cobinamide + GTP <=> Adenosyl cobinamide phosphate + GDP (R06558, EC 2.7.1.156). Catalysed by adenosylcobinamide kinase / adenosylcobinamide-phosphate guanylyltransferase: C2U53_25895.
* Alternative to steps 3-4: Adenosyl cobyrinate hexaamide <=> Adenosyl cobinamide phosphate. Adenosyl cobyrinate hexaamide + D-1-Aminopropan-2-ol O-phosphate + ATP <=> Adenosyl cobinamide phosphate + ADP + Orthophosphate (R06529, EC 6.3.1.10). Catalysed by adenosylcobinamide-phosphate synthase: C2U53_25975.
5) Adenosyl cobinamide phosphate <=> Adenosine-GDP-cobinamide. Adenosyl cobinamide phosphate + GTP <=> Adenosine-GDP-cobinamide + Diphosphate (R05222, EC 2.7.7.62). Catalysed by adenosylcobinamide kinase / adenosylcobinamide-phosphate guanylyltransferase: C2U53_25895.
6) New starting compound: Dimethylbenzimidazole <=> N1-(5-Phospho-alpha-D-ribosyl)-5,6-dimethylbenzimidazole. Nicotinate D-ribonucleotide + Dimethylbenzimidazole <=> Nicotinate + N1-(5-Phospho-alpha-D-ribosyl)-5,6-dimethylbenzimidazole + H+ (R04148, EC 2.4.2.21). Catalysed by nicotinate-nucleotide--dimethylbenzimidazole phosphoribosyltransferase: cobT (C2U53_25885).
7) N1-(5-Phospho-alpha-D-ribosyl)-5,6-dimethylbenzimidazole <=> alpha-Ribazole. N1-(5-Phospho-alpha-D-ribosyl)-5,6-dimethylbenzimidazole + H2O <=> alpha-Ribazole + Orthophosphate (R04594, EC 3.1.3.73). Catalysed by alpha-ribazole phosphatase: C2U53_16755.
8) Adenosine-GDP-cobinamide + alpha-Ribazole <=> Cobamide coenzyme. Cobamide coenzyme + GMP <=> Adenosine-GDP-cobinamide + alpha-Ribazole (R05223, EC 2.7.8.26). Catalysed by adenosylcobinamide-GDP ribazoletransferase: C2U53_25890.

Reaction sequence 15:
1) Malonyl-[acyl-carrier protein] <=> Malonyl-[acp] methyl ester. S-Adenosyl-L-methionine + Malonyl-[acyl-carrier protein] <=> S-Adenosyl-L-homocysteine + Malonyl-[acp] methyl ester (R09543, EC 2.1.1.197). Catalysed by malonyl-CoA O-methyltransferase: C2U53_17525.
2) Malonyl-[acp] methyl ester <=> 3-Ketoglutaryl-[acp] methyl ester. Malonyl-[acp] methyl ester + Malonyl-[acyl-carrier protein] <=> 3-Ketoglutaryl-[acp] methyl ester + CO2 + Acyl-carrier protein (R10115, EC 2.3.1.179, 2.3.1.41). Catalysed by 3-oxoacyl-[acyl-carrier-protein] synthase I: C2U53_08140, C2U53_27600; 3-oxoacyl-[acyl-carrier-protein] synthase II: C2U53_08155, C2U53_12335, C2U53_20500.
3) 3-Ketoglutaryl-[acp] methyl ester <=> 3-Hydroxyglutaryl-[acp] methyl ester. 3-Ketoglutaryl-[acp] methyl ester + NADPH + H+ <=> 3-Hydroxyglutaryl-[acp] methyl ester + NADP+ (R10116, EC 1.1.1.100). Catalysed by 3-oxoacyl-[acyl-carrier protein] reductase: C2U53_12350, C2U53_14200, C2U53_20490.
4) 3-Hydroxyglutaryl-[acp] methyl ester <=> Enoylglutaryl-[acp] methyl ester. 3-Hydroxyglutaryl-[acp] methyl ester <=> Enoylglutaryl-[acp] methyl ester + H2O (R10117, EC 4.2.1.59). Catalysed by 3-hydroxyacyl-[acyl-carrier-protein] dehydratase: fabZ.
5) Enoylglutaryl-[acp] methyl ester <=> Glutaryl-[acp] methyl ester. Enoylglutaryl-[acp] methyl ester + NADPH + H+ <=> Glutaryl-[acp] methyl ester + NADP+ (R10118, EC 1.3.1.10). Catalysed by enoyl-[acyl-carrier protein] reductase I: C2U53_23030.
6) Glutaryl-[acp] methyl ester <=> 3-Ketopimeloyl-[acp] methyl ester. Glutaryl-[acp] methyl ester + Malonyl-[acyl-carrier protein] <=> 3-Ketopimeloyl-[acp] methyl ester + CO2 + Acyl-carrier protein (R10119, EC 2.3.1.179, 2.3.1.41). Catalysed by 3-oxoacyl-[acyl-carrier-protein] synthase I: C2U53_08140, C2U53_27600; 3-oxoacyl-[acyl-carrier-protein] synthase II: C2U53_08155, C2U53_12335, C2U53_20500.
7) 3-Ketopimeloyl-[acp] methyl ester <=> 3-Hydroxypimeloyl-[acp] methyl ester. 3-Ketopimeloyl-[acp] methyl ester + NADPH + H+ <=> 3-Hydroxypimeloyl-[acp] methyl ester + NADP+ (R10120, EC 1.1.1.100). Catalysed by 3-oxoacyl-[acyl-carrier protein] reductase: C2U53_12350, C2U53_14200, C2U53_20490.
8) 3-Hydroxypimeloyl-[acp] methyl ester <=> Enoylpimeloyl-[acp] methyl ester. 3-Hydroxypimeloyl-[acp] methyl ester <=> Enoylpimeloyl-[acp] methyl ester + H2O (R10121, EC 4.2.1.59). Catalysed by 3-hydroxyacyl-[acyl-carrier-protein] dehydratase: fabZ.
9) Enoylpimeloyl-[acp] methyl ester <=> Pimeloyl-[acyl-carrier protein] methyl ester. Enoylpimeloyl-[acp] methyl ester + NADPH + H+ <=> Pimeloyl-[acyl-carrier protein] methyl ester + NADP+ (R10122, EC 1.3.1.10). Catalysed by enoyl-[acyl-carrier protein] reductase I: C2U53_23030.
10) Pimeloyl-[acyl-carrier protein] methyl ester <=> Pimeloyl-[acyl-carrier protein]. Pimeloyl-[acyl-carrier protein] methyl ester + H2O <=> Pimeloyl-[acyl-carrier protein] + Methanol (R09725, EC 3.1.1.85). Catalysed by pimeloyl-[acyl-carrier protein] methyl ester esterase: C2U53_07665.

Reaction sequence 16:
1) GTP <=> 2,5-Diamino-6-(5-phospho-D-ribosylamino)pyrimidin-4(3H)-one. GTP + 4 H2O <=> Formate + 2,5-Diamino-6-(5-phospho-D-ribosylamino)pyrimidin-4(3H)-one + 2 Orthophosphate (R00425, EC 3.5.4.25). Catalysed by GTP cyclohydrolase II: ribA (C2U53_23095).
2) 2,5-Diamino-6-(5-phospho-D-ribosylamino)pyrimidin-4(3H)-one <=> 5-Amino-6-(5'-phosphoribosylamino)uracil. 2,5-Diamino-6-(5-phospho-D-ribosylamino)pyrimidin-4(3H)-one + H2O <=> 5-Amino-6-(5'-phosphoribosylamino)uracil + Ammonia (R03459, EC 3.5.4.26). Catalysed by diaminohydroxyphosphoribosylaminopyrimidine deaminase / 5-amino-6-(5-phosphoribosylamino)uracil reductase: C2U53_15660.
3) 5-Amino-6-(5'-phosphoribosylamino)uracil <=> 5-Amino-6-(5'-phospho-D-ribitylamino)uracil. 5-Amino-6-(5'-phospho-D-ribitylamino)uracil + NADP+ <=> 5-Amino-6-(5'-phosphoribosylamino)uracil + NADPH + H+ (R03458, EC 1.1.1.193). Catalysed by diaminohydroxyphosphoribosylaminopyrimidine deaminase / 5-amino-6-(5-phosphoribosylamino)uracil reductase: C2U53_15660.

The pathway described above: Metabolic pathways - Citrobacter sp. CFNIH10
KEGG pathway cir01100
